Reactions with no subsystem in Escherichia coli P0299917 2
Subsystem of AGORA2 Escherichia coli P0299917 2, a genome-scale metabolic model of Escherichia coli P0299917 2, version 2.01. It holds 38 reactions and 13 genes.

reaction | equation | compartment | EC | gene rule | PMID
ATPS4pp: ATP synthase (four protons for one ATP), periplasmatic | ADP [cytosol] + 4 H+ [periplasm] + phosphate [cytosol] → ATP [cytosol] + H2O [cytosol] + 3 H+ [cytosol] | several | - | - | -
CYTBDpp: cytochrome oxidase bd (ubiquinol-8: 2 protons), periplasmatic | 2 H+ [cytosol] + 0.5 O2 [cytosol] + Ubiquinol-8 [cytosol] → H2O [cytosol] + 2 H+ [periplasm] + Ubiquinone-8 [cytosol] | several | - | - | -
FDH2pp: formate dehydrogenase (quinone-8: 2 protons), periplasmatic | Formate [cytosol] + 3 H+ [cytosol] + Ubiquinone-8 [cytosol] → CO2 [cytosol] + 2 H+ [periplasm] + Ubiquinol-8 [cytosol] | several | - | - | -
FDMO: FMNH2-dependent monooxygenase | Reduced FMN + Isethionic acid + O2 → FMN + glycolaldehyde + H2O + H+ + Sulfite | cytosol | 1.14.14.5 | ECP02999172_RS05780 | -
FDMO2: FMNH2-dependent monooxygenase (methanesulfonate) | Reduced FMN + methanesulfonate + O2 → formaldehyde + FMN + H2O + H+ + Sulfite | cytosol | 1.14.14.34, 1.14.14.5, 1.14.14. | ECP02999172_RS05780 | -
FDMO3: FMNH2-dependent monooxygenase (ethanesulfonate) | ethanesulfonate + Reduced FMN + O2 → Acetaldehyde + FMN + H2O + H+ + Sulfite | cytosol | - | ECP02999172_RS05780 | -
FDMO4: FMNH2-dependent monooxygenase (butanesulfonate) | butanesulfonate + Reduced FMN + O2 → Butanal + FMN + H2O + H+ + Sulfite | cytosol | 1.14.14.5 | ECP02999172_RS05780 | -
FDMO5: FMN-dependent monooxygenase (hexanesulfonate) | Reduced FMN + hexanesulfonate + O2 → FMN + H2O + H+ + hexanal + Sulfite | cytosol | - | ECP02999172_RS05780 | -
FDMO6: FMNH2-dependent monooxygenase (sulfoacetate) | Reduced FMN + O2 + sulfoacetate → FMN + glyoxylate + H2O + H+ + Sulfite | cytosol | - | ECP02999172_RS05780 | -
FRDO: frdo | Reduced ferredoxin + NADP+ → Oxidized ferredoxin + H+ + NADPH | cytosol | 1.18.1.2 | ECP02999172_RS22425 | -
HYD4: hydrogen:ferredoxin oxidoreductase | Reduced ferredoxin → Oxidized ferredoxin + Hydrogen | cytosol | 1.12.7.2 | - | -
HYD1pp: hydrogenase (ubiquinone-8: 2 protons), periplasmatic | Hydrogen [cytosol] + 2 H+ [cytosol] + Ubiquinone-8 [cytosol] → 2 H+ [periplasm] + Ubiquinol-8 [cytosol] | several | - | - | -
HYD2pp: Hydrogenase (menaquinone8: 2 protons), periplasmatic | Hydrogen [cytosol] + 2 H+ [cytosol] + Menaquinone 8 [cytosol] → 2 H+ [periplasm] + Menaquinol 8 [cytosol] | several | - | - | -
CYOmqpp: Cytochrome oxidase, proton pump (Menaquinol), periplasmatic | 4 H+ [cytosol] + Menaquinol 8 [cytosol] + 0.5 O2 [cytosol] → H2O [cytosol] + 4 H+ [periplasm] + Menaquinone 8 [cytosol] | several | - | - | -
NADH10: NADH dehydrogenase (menaquinone-8 & 0 protons) | H+ + Menaquinone 8 + NADH → Menaquinol 8 + NAD+ | cytosol | 1.6.5.3 | ECP02999172_RS07240 | -
CYTBD2pp: cytochrome oxidase bd (menaquinol-8: 2 protons), periplasmatic | 2 H+ [cytosol] + Menaquinol 8 [cytosol] + 0.5 O2 [cytosol] → H2O [cytosol] + 2 H+ [periplasm] + Menaquinone 8 [cytosol] | several | - | - | -
bio1 | 0.0079397 10-Formyltetrahydrofolate + 0.0079397 2-Demethylmenaquinone 8 + 0.0079397 5-Methyltetrahydrofolate + 0.0079397 acyl carrier protein + 0.0018061 Peptidoglycan polymer (n subunits) + 0.0079397 Adenosylcobalamin + 0.26756 L-alanine + 0.0079397 S-Adenosyl-L-methionine + 0.1934 L-arginine + 0.14833 L-asparagine + 0.14833 L-aspartate + 41.2914 ATP + 0.0079397 calcium(2+) + 0.0079397 Chloride + 0.0085871 cardiolipin (tetraoctadecanoyl, n-C18:0) + 0.0085871 cardiolipin (14-methyl-hexadecanoyl, anteiso-C17) + 0.0085871 cardiolipin (15-methyl-hexadecanoyl, iso-C17) + 0.0079397 CoA + 0.0079397 Co2+ + 0.025039 core oligosaccharide lipid A + 0.026124 CTP + 0.0079397 Cu2+ + 0.056954 L-cysteine + 0.013275 dATP + 0.013598 dCTP + 0.013598 dGTP + DNA replication + 0.013275 dTTP + 0.0079397 FAD + 0.0079397 Fe2+ + 0.0079397 Fe3+ + 0.261 L-glutamine + 0.261 L-glutamate + 0.40933 Glycine + 0.0079397 Reduced glutathione + 0.042403 GTP + 41.257 H+ + 0.081948 L-histidine + 0.27043 L-isoleucine + 0.0079397 potassium + 0.02504 KDO(2)-lipid IV(A) with laurate + 0.34746 L-leucine + 0.3237 L-lysine + 0.1135 L-methionine + 0.0079397 magnesium + 0.0079397 Mn2+ + 0.0079397 Menaquinone 8 + 0.0079397 NAD+ + 0.0079397 NADP+ + 0.0085871 phosphatidylethanolamine (dioctadecanoyl, n-C18:0) + 0.0085871 Phosphatidylethanolamine (14-methyl-hexadecanoyl, anteiso-C17) + 0.0085871 Phosphatidylethanolamine (15-methyl-hexadecanoyl, iso-C17) + 0.0085871 Phosphatidylglycerol (dioctadecanoyl, n-C18:0) + 0.0085871 Phosphatidylglycerol (14-methyl-hexadecanoyl, anteiso-C17) + 0.0085871 Phosphatidylglycerol (15-methyl-hexadecanoyl, iso-C17) + 0.17619 L-phenylalanine + 0.0079397 Protoheme + 0.16103 L-proline + Protein biosynthesis + 0.0079397 Putrescine + 0.0079397 Pyridoxal 5-phosphate + 0.0079397 Ubiquinone-8 + 0.0079397 Riboflavin + RNA transcription + 0.21675 L-serine + 0.0079397 Siroheme + 0.0079397 sulfate + 0.0079397 Spermidine + 0.0079397 5,6,7,8-Tetrahydrofolate + 0.0079397 Thiamine diphosphate + 0.18684 L-threonine + 0.054496 L-tryptophan + 0.11104 L-tyrosine + 0.0018061 Undecaprenyl diphosphate + 0.028225 UTP + 0.30772 L-valine + 0.0079397 Zinc → 0.0072242 Peptidoglycan polymer (n-1 subunits) + 41.257 ADP + 0.0079397 apoprotein + Produced biomass + 0.0079397 Cobinamide + 0.0079397 5,6-Dimethylbenzimidazole + 45.354 H2O + 41.2491 phosphate + 0.18489 Diphosphate | cytosol | - | - | -
DMSOR1: Dimethyl sulfoxide reductase (Menaquinol 8) | Dimethyl sulfoxide + Menaquinol 8 → Dimethyl sulfide + H2O + Menaquinone 8 | cytosol | 1.8.5.3 | ECP02999172_RS05365 and ECP02999172_RS05355 and ECP02999172_RS05360 | -
DMSORmqpp: Dimethyl sulfoxide reductase (Menaquinol), periplasmatic | Dimethyl sulfoxide [periplasm] + Menaquinol 8 [cytosol] → Dimethyl sulfide [periplasm] + H2O [periplasm] + Menaquinone 8 [cytosol] | several | - | - | -
NO2rPmqpp: Ammonia-forming cytochrome c nitrite reductase, periplasmic (Menaquinol), periplasmatic | 2 H+ [periplasm] + 3 Menaquinol 8 [cytosol] + Nitrite [periplasm] → 2 H2O [periplasm] + 3 Menaquinone 8 [cytosol] + Ammonium [periplasm] | several | - | - | -
NO3R2pp: Nitrate reductase (Menaquinol-8), periplasmatic | 2 H+ [cytosol] + Menaquinol 8 [cytosol] + Nitrate [cytosol] → H2O [cytosol] + 2 H+ [periplasm] + Menaquinone 8 [cytosol] + Nitrite [cytosol] | several | - | - | -
NTRIR2x: nitrite Reductase (NADH) | 5 H+ + 3 NADH + Nitrite → 2 H2O + 3 NAD+ + Ammonium | cytosol | 1.7.1.15 | 1116048.3.3712_49.peg or 1116048.3.3713_51.peg | -
NTRIR2y: Nitrite reductase (NADP) | 5 H+ + 3 NADPH + Nitrite → 2 H2O + 3 NADP+ + Ammonium | cytosol | 1.7.1.4 | 1116048.3.3712_49.peg or 1116048.3.3713_51.peg | -
NTRIR5: Cytochrome c nitrite reductase | 6 Ferricytochrome c + 2 H2O + Ammonium ⇌ 6 Ferrocytochrome C + 8 H+ + Nitrite | cytosol | 1.7.2.2 | ECP02999172_RS23185 | -
NO3rPmqpp: Respiratory nitrate reductase, periplasmic (Menaquinol), periplasmatic | Menaquinol 8 [cytosol] + Nitrate [periplasm] → H2O [periplasm] + Menaquinone 8 [cytosol] + Nitrite [periplasm] | several | - | - | -
NO2rPuqpp: Ammonia-forming cytochrome c nitrite reductase, periplasmic (Ubiquinol), periplasmatic | 2 H+ [periplasm] + Nitrite [periplasm] + 3 Ubiquinol-8 [cytosol] → 2 H2O [periplasm] + Ammonium [periplasm] + 3 Ubiquinone-8 [cytosol] | several | - | - | -
TMAOR1: Trimethylamine N-oxide reductase (menaquinol 8) | H+ + Menaquinol 8 + Trimethylamine N-oxide → H2O + Menaquinone 8 + trimethylamine | cytosol | 1.6.6.9 | ECP02999172_RS05355 and ECP02999172_RS05365 and ECP02999172_RS05360 | -
TMAOR1epp: Trimethylamine N-oxide reductase menaquinol 8 (extracellular) irreversible, periplasmatic | H+ [periplasm] + Menaquinol 8 [cytosol] + Trimethylamine N-oxide [periplasm] → H2O [periplasm] + Menaquinone 8 [cytosol] + trimethylamine [periplasm] | several | - | - | -
TMAOR2epp: Trimethylamine N-oxide reductase demethylmenaquinol 8 (extracellular), periplasmatic | 2-Demethylmenaquinol 8 [cytosol] + H+ [periplasm] + Trimethylamine N-oxide [periplasm] ⇌ 2-Demethylmenaquinone 8 [cytosol] + H2O [periplasm] + trimethylamine [periplasm] | several | - | - | -
HYD3: Hydrogenase (Demethylmenaquinone-8: 2 protons) | 2-Demethylmenaquinone 8 + Hydrogen → 2-Demethylmenaquinol 8 | cytosol | 1.12.99.6 | (ECP02999172_RS17200 or ECP02999172_RS06455) and (ECP02999172_RS06450 or ECP02999172_RS17215) | -
DMSOR2: Dimethyl sulfoxide reductase (Demethylmenaquinol 8) | 2-Demethylmenaquinol 8 + Dimethyl sulfoxide → 2-Demethylmenaquinone 8 + Dimethyl sulfide + H2O | cytosol | 1.8.5.3 | ECP02999172_RS05355 and ECP02999172_RS05365 and ECP02999172_RS05360 | -
NADH9: NADH dehydrogenase (demethylmenaquinone-8 & 0 protons) | 2-Demethylmenaquinone 8 + H+ + NADH → 2-Demethylmenaquinol 8 + NAD+ | cytosol | 1.6.5.3 | ECP02999172_RS07240 | -
DMSORdmqpp: Dimethyl sulfoxide reductase (2-demethylmenaquinone), periplasmatic | 2-Demethylmenaquinol 8 [cytosol] + Dimethyl sulfoxide [periplasm] → 2-Demethylmenaquinone 8 [cytosol] + Dimethyl sulfide [periplasm] + H2O [periplasm] | several | - | - | -
TMAOR2: Trimethylamine N-oxide reductase (demethylmenaquinol 8) | 2-Demethylmenaquinol 8 + H+ + Trimethylamine N-oxide → 2-Demethylmenaquinone 8 + H2O + trimethylamine | cytosol | 1.6.6.9 | ECP02999172_RS05365 and ECP02999172_RS05355 and ECP02999172_RS05360 | -
NADH5: NADH dehydrogenase (ubiquinone-8 ) | H+ + NADH + Ubiquinone-8 → NAD+ + Ubiquinol-8 | cytosol | 1.6.5.3 | ECP02999172_RS07240 | -
NADH6pp: NADH dehydrogenase (ubiquinone-8 & 3.5 protons), periplasmatic | 4.5 H+ [cytosol] + NADH [cytosol] + Ubiquinone-8 [cytosol] → 3.5 H+ [periplasm] + NAD+ [cytosol] + Ubiquinol-8 [cytosol] | several | - | - | -
NO3R1pp: Nitrate reductase (Ubiquinol-8), periplasmatic | 2 H+ [cytosol] + Nitrate [cytosol] + Ubiquinol-8 [cytosol] → H2O [cytosol] + 2 H+ [periplasm] + Nitrite [cytosol] + Ubiquinone-8 [cytosol] | several | - | - | -
NO3rPuqpp: Respiratory nitrate reductase, periplasmic (Ubiquinol), periplasmatic | Nitrate [periplasm] + Ubiquinol-8 [cytosol] → H2O [periplasm] + Nitrite [periplasm] + Ubiquinone-8 [cytosol] | several | - | - | -

Genes: ECP02999172_RS05365, ECP02999172_RS05355, ECP02999172_RS05360, ECP02999172_RS05780, ECP02999172_RS22425, ECP02999172_RS17200, ECP02999172_RS06455, ECP02999172_RS06450, ECP02999172_RS17215, ECP02999172_RS07240, 1116048.3.3712_49.peg, 1116048.3.3713_51.peg, ECP02999172_RS23185